Alanine, aspartate and glutamate metabolism in an organism or community that the file does not name
Subsystem of bin30.mdl (vicru93/Community-scale-metabolic-modelling-in-AD), a genome-scale metabolic model of an organism or community that the file does not name. It holds 16 reactions and 47 genes.
The model file names no subsystems; reactions are grouped by the subsystem or pathway that their identifiers have in BiGG, VMH, KEGG or MetaCyc, so a group may be only a fragment of its pathway.

reaction | equation | compartment | EC | gene rule | PMID
Carbon-dioxide:ammonia ligase (ADP-forming,carbamate-phosphorylating) | H2O + 2 ATP + CO2 + NH3 → 2 ADP + Phosphate + 3 H+ + Carbamoylphosphate | cytosol | 6.3.4.16 | bin30.fa_assembly.RAST.CDS.1693_mRNA and bin30.fa_assembly.RAST.CDS.1693 | -
L-Alanine:NAD+ oxidoreductase (deaminating) | H2O + NAD + L-Alanine ⇌ NADH + NH3 + Pyruvate + H+ | cytosol | 1.4.1.1 | bin30.fa_assembly.RAST.CDS.2126 and bin30.fa_assembly.RAST.CDS.2126_mRNA | -
L-Alanine:2-oxoglutarate aminotransferase | 2-Oxoglutarate + L-Alanine ⇌ Pyruvate + L-Glutamate | cytosol | 2.6.1.2 | bin30.fa_assembly.RAST.CDS.281_mRNA and bin30.fa_assembly.RAST.CDS.281 | -
L-glutamine:D-fructose-6-phosphate isomerase (deaminating) | L-Glutamine + D-fructose-6-phosphate ⇌ L-Glutamate + D-Glucosamine phosphate | cytosol | 2.6.1.16 | bin30.fa_assembly.RAST.CDS.1790_mRNA and bin30.fa_assembly.RAST.CDS.1790 | -
L-Glutamate:ammonia ligase (ADP-forming) | ATP + NH3 + L-Glutamate → ADP + Phosphate + L-Glutamine + H+ | cytosol | 6.3.1.2 | bin30.fa_assembly.RAST.CDS.652_mRNA and bin30.fa_assembly.RAST.CDS.652 | -
L-aspartate:L-glutamine amido-ligase (AMP-forming) | H2O + ATP + L-Aspartate + L-Glutamine → PPi + AMP + L-Glutamate + 2 H+ + L-Asparagine | cytosol | 6.3.5.4 | bin30.fa_assembly.RAST.CDS.655 and bin30.fa_assembly.RAST.CDS.655_mRNA | -
L-Glutamate:NADP+ oxidoreductase (deaminating) | H2O + NADP + L-Glutamate ⇌ NADPH + NH3 + 2-Oxoglutarate + H+ | cytosol | 1.4.1.3, 1.4.1.4 | (bin30.fa_assembly.RAST.CDS.2021_mRNA and bin30.fa_assembly.RAST.CDS.1787_mRNA and bin30.fa_assembly.RAST.CDS.2021 and bin30.fa_assembly.RAST.CDS.1787) or (bin30.fa_assembly.RAST.CDS.654_mRNA and bin30.fa_assembly.RAST.CDS.654) or (bin30.fa_assembly.RAST.CDS.653_mRNA and bin30.fa_assembly.RAST.CDS.423_mRNA and bin30.fa_assembly.RAST.CDS.1823_mRNA and bin30.fa_assembly.RAST.CDS.423 and bin30.fa_assembly.RAST.CDS.1823 and bin30.fa_assembly.RAST.CDS.653) | -
L-Aspartate:2-oxoglutarate aminotransferase | 2-Oxoglutarate + L-Aspartate ⇌ L-Glutamate + Oxaloacetate | cytosol | 2.6.1.1 | (bin30.fa_assembly.RAST.CDS.2069 and bin30.fa_assembly.RAST.CDS.2069_mRNA and bin30.fa_assembly.RAST.CDS.13) or bin30.fa_assembly.RAST.CDS.13 | -
L-Glutamate:NADP+ oxidoreductase (transaminating) | NADP + 2 L-Glutamate ⇌ NADPH + 2-Oxoglutarate + L-Glutamine + H+ | cytosol | 1.4.1.13 | bin30.fa_assembly.RAST.CDS.653_mRNA and bin30.fa_assembly.RAST.CDS.423_mRNA and bin30.fa_assembly.RAST.CDS.654_mRNA and bin30.fa_assembly.RAST.CDS.1823_mRNA and bin30.fa_assembly.RAST.CDS.423 and bin30.fa_assembly.RAST.CDS.1823 and bin30.fa_assembly.RAST.CDS.653 and bin30.fa_assembly.RAST.CDS.654 | -
L-Glutamine amidohydrolase | H2O + L-Glutamine → NH3 + L-Glutamate | cytosol | 6.3.5.4, 3.5.1.38, 6.3.5.5, 3.5.1.2 | bin30.fa_assembly.RAST.CDS.432_mRNA and bin30.fa_assembly.RAST.CDS.433_mRNA and bin30.fa_assembly.RAST.CDS.430_mRNA and bin30.fa_assembly.RAST.CDS.203 and bin30.fa_assembly.RAST.CDS.432 and bin30.fa_assembly.RAST.CDS.430 and bin30.fa_assembly.RAST.CDS.433 and bin30.fa_assembly.RAST.CDS.203_mRNA and bin30.fa_assembly.RAST.CDS.893 | -
(S)-1-pyrroline-5-carboxylate:NADP+ oxidoreductase | 2 H2O + NADP + 1-Pyrroline-5-carboxylate ⇌ NADPH + L-Glutamate + H+ | cytosol | 1.5.1.12 | bin30.fa_assembly.RAST.CDS.2123 | -
L-Asparagine amidohydrolase | H2O + L-Asparagine → NH3 + L-Aspartate | cytosol | 3.5.1.1, 3.5.1.38 | bin30.fa_assembly.RAST.CDS.690 and bin30.fa_assembly.RAST.CDS.690_mRNA | -
L-Aspartic acid:oxygen oxidoreductase (deaminating) | H2O + O2 + L-Aspartate → NH3 + H2O2 + Oxaloacetate | cytosol | 1.4.3.2, 1.4.3.16 | bin30.fa_assembly.RAST.CDS.1240_mRNA and bin30.fa_assembly.RAST.CDS.1240 | -
L-Aspartate:ammonia ligase (AMP-forming) | ATP + NH3 + L-Aspartate → PPi + AMP + 2 H+ + L-Asparagine | cytosol | 6.3.5.4, 6.3.1.1 | bin30.fa_assembly.RAST.CDS.1357 and bin30.fa_assembly.RAST.CDS.1357_mRNA | -
L-Citrulline:L-aspartate ligase (AMP-forming) | ATP + L-Aspartate + Citrulline → PPi + AMP + 2 H+ + L-Argininosuccinate | cytosol | 6.3.4.5 | bin30.fa_assembly.RAST.CDS.971 and bin30.fa_assembly.RAST.CDS.971_mRNA | -
2-(Nomega-L-arginino)succinate arginine-lyase (fumarate-forming) | L-Argininosuccinate ⇌ L-Arginine + Fumarate | cytosol | 4.3.2.1 | bin30.fa_assembly.RAST.CDS.977 and bin30.fa_assembly.RAST.CDS.977_mRNA | -